One subsystem of AGORA2 Streptococcus pyogenes MGAS10394, a genome-scale metabolic model of Streptococcus pyogenes MGAS10394, version 2.01: 5 reactions and 4 genes.

reaction | equation | compartment | EC | gene rule | PMID
Alanine Racemase | L-alanine ⇌ D-alanine | cytosol | 5.1.1.1 | M6_RS07655 | -
D-alanine--D-alanine ligase (EC 6.3.2.4) | 2 D-alanine + ATP → ADP + D-Alanyl-D-alanine + H+ + phosphate | cytosol | 6.3.2.4 | - | -
asparagine synthetase | L-aspartate + ATP + Ammonium → AMP + L-asparagine + H+ + Diphosphate | cytosol | 6.3.1.1 | M6_RS06455 | -
L-Asparagine Amidohydrolase / Cyanoamino Acid Metabolism / Nitrogen Metabolism Ec:3.5.1.1 Ec:3.5.1.38 | L-asparagine + H2O → L-aspartate + Ammonium | cytosol | 3.5.1.38 | M6_RS07580 | -
Aspartate Transaminase | 2-Oxoglutarate + L-aspartate ⇌ L-glutamate + Oxaloacetate | cytosol | 2.6.1.1 | M6_RS02890 | -

Genes: M6_RS07655, M6_RS06455, M6_RS02890, M6_RS07580

Subsystem: Alanine and aspartate metabolism